One subsystem of Cecum.out.p_ctg.gfa.seq.fa.len.circular.fa.085 (ParkinsonLab/ChickenGIT_modeling), a genome-scale metabolic model of an organism or community that the file does not name: 8 reactions and 2 genes.

- D-glucose-6-phosphate <=> D-fructose-6-phosphate in the cytosol. D-glucose-6-phosphate aldose-ketose-isomerase (EC 5.3.1.9), encoded by Cecum_out_p_ctg_gfa_seq_fa_len_circular__432316_431123.
- beta-D-Glucose 6-phosphate <=> D-fructose-6-phosphate in the cytosol. beta-D-Glucose 6-phosphate ketol-isomerase (EC 5.3.1.9), encoded by Cecum_out_p_ctg_gfa_seq_fa_len_circular__432316_431123.
- D-fructose-1,6-bisphosphate <=> Glyceraldehyde3-phosphate + Glycerone-phosphate in the cytosol. D-fructose-1,6-bisphosphate D-glyceraldehyde-3-phosphate-lyase (glycerone-phosphate-forming) (EC 4.1.2.13, 4.1.2.7), encoded by Cecum_out_p_ctg_gfa_seq_fa_len_circular__1063244_1064089.
- Sedoheptulose 1,7-bisphosphate <=> D-Erythrose4-phosphate + Glycerone-phosphate in the cytosol. Sedoheptulose 1,7-bisphosphate D-glyceraldehyde-3-phosphate-lyase (EC 4.1.2.13, 4.1.2.7), encoded by Cecum_out_p_ctg_gfa_seq_fa_len_circular__1063244_1064089.
- D-fructose-1-phosphate <=> D-Glyceraldehyde + Glycerone-phosphate in the cytosol. D-Fructose 1-phosphate D-glyceraldehyde-3-phosphate-lyase (EC 4.1.2.13, 4.1.2.7), encoded by Cecum_out_p_ctg_gfa_seq_fa_len_circular__1063244_1064089.
- 1,6-di-O-phosphonato-beta-D-fructofuranose <=> Glyceraldehyde3-phosphate + Glycerone-phosphate in the cytosol. beta-D-fructose-1,6-bisphosphate D-glyceraldehyde-3-phosphate-lyase (glycerone-phosphate-forming) (EC 4.1.2.13, 4.1.2.7), encoded by Cecum_out_p_ctg_gfa_seq_fa_len_circular__1063244_1064089.
- D-glucose-6-phosphate <=> beta-D-Glucose 6-phosphate in the cytosol. alpha-D-Glucose 6-phosphate ketol-isomerase (EC 5.3.1.9), encoded by Cecum_out_p_ctg_gfa_seq_fa_len_circular__432316_431123.
- 6-O-phosphonato-alpha-D-glucopyranose <=> 6-O-phosphonato-beta-D-fructofuranose in the cytosol. alpha-D-Glucose 6-phosphate ketol-isomerase (EC 5.3.1.9), encoded by Cecum_out_p_ctg_gfa_seq_fa_len_circular__432316_431123.

Genes: Cecum_out_p_ctg_gfa_seq_fa_len_circular__432316_431123, Cecum_out_p_ctg_gfa_seq_fa_len_circular__1063244_1064089

Subsystem: 1,3-propanediol biosynthesis (engineered)